A KEGG organism pathway
Organism: Moraxella sp. K23 (Prokaryotes > Bacteria > other Gammaproteobacteria > Moraxella)
Genes are placed on KEGG's reference pathway by orthology. The organism may not use every step.
Only part of this genome's gene assignments is listed here.

Reaction sequence 1:
1) L-Serine => O-Acetyl-L-serine. L-Serine + Acetyl-CoA <=> O-Acetyl-L-serine + CoA (R00586, EC 2.3.1.30). Catalysed by serine O-acetyltransferase: cysE (MOXK23_07740).
2) O-Acetyl-L-serine + Hydrogen sulfide => L-Cysteine. O-Acetyl-L-serine + Hydrogen sulfide <=> L-Cysteine + Acetate (R00897, EC 2.5.1.47). Catalysed by cysteine synthase: cysK (MOXK23_07610).

Further reactions:
- Sulfate <=> Adenylyl sulfate. ATP + Sulfate <=> Diphosphate + Adenylyl sulfate (R00529, EC 2.7.7.4). Catalysed by sulfate adenylyltransferase: sat (MOXK23_08900).
- 3-(Methylthio)propanoyl-CoA => 3-(Methylthio)acryloyl-CoA. 3-(Methylthio)propanoyl-CoA + Acceptor <=> 3-(Methylthio)acryloyl-CoA + Reduced acceptor (R11130, EC 1.3.99.41). Catalysed by 3-(methylsulfanyl)propanoyl-CoA dehydrogenase: MOXK23_02110, MOXK23_12250.
- L-Homoserine => O-Succinyl-L-homoserine. Succinyl-CoA + L-Homoserine <=> CoA + O-Succinyl-L-homoserine (R01777, EC 2.3.1.46). Catalysed by homoserine O-acetyltransferase/O-succinyltransferase: MOXK23_17480.
- Alkanesulfonate => Sulfite. Alkanesulfonate + Reduced FMN + Oxygen <=> Aldehyde + FMN + Sulfite + H2O (R07210, EC 1.14.14.5). Catalysed by FMN reductase: msuE (MOXK23_02930); alkanesulfonate monooxygenase: ssuD (MOXK23_02950).
- Methanesulfonic acid => Sulfite. Methanesulfonic acid + Reduced FMN + Oxygen <=> FMN + Sulfite + H2O + Formaldehyde (R10206, EC 1.14.14.34, 1.14.14.5). Catalysed by FMN reductase: msuE; alkanesulfonate monooxygenase: ssuD.

Other genes on the map:
- cysT (MOXK23_08870): sulfate/thiosulfate transport system permease protein [K02046]
- ssuC (MOXK23_02840): sulfonate transport system permease protein [K15554]
- ssuB (MOXK23_02850): sulfonate transport system ATP-binding protein [K15555; EC 7.6.2.14]

Name of this pathway: Sulfur metabolism - Moraxella sp. K23
KEGG pathway morx00920
Class: Metabolism > Energy metabolism

Sulfur is an essential element for life and the metabolism of organic sulfur compounds plays an important role in the global sulfur cycle. Sulfur occurs in various oxidation states ranging from +6 in sulfate to -2 in sulfide (H2S). Sulfate reduction can occur in both an energy consuming assimilatory pathway and an energy producing dissimilatory pathway. The assimilatory pathway, which is found in a wide range of organisms, produces reduced sulfur compounds for the biosynthesis of S-containing amino acids and does not lead to direct excretion of sulfide. In the dissimilatory pathway, which is restricted to obligatory anaerobic bacterial and archaeal lineages, sulfate (or sulfur) is the terminal electron acceptor of the respiratory chain producing large quantities of inorganic sulfide. Both pathways start from the activation of sulfate by reaction with ATP to form adenylyl sulfate (APS). In the assimilatory pathway APS is converted to 3'-phosphoadenylyl sulfate (PAPS) and then reduced to sulfite, and sulfite is further reduced to sulfide by the assimilatory sulfite reductase. In the dissimilatory pathway APS is directly reduced to sulfite, and sulfite is further reduced to sulfide by the dissimilatory sulfite reductase. The capacity for oxidation of sulfur is quite widespread among bacteria and archaea, comprising phototrophs and chemolithoautotrophs. The SOX (sulfur-oxidation) system is a well-known sulfur oxidation pathway and is found in both photosynthetic and non-photosynthetic sulfur-oxidizing bacteria. Green sulfur bacteria and purple sulfur bacteria carry out anoxygenic photosynthesis with reduced sulfur compounds such as sulfide and elemental sulfur, as well as thiosulfate (in some species with the SOX system), as the electron donor for photoautotrophic growth. In some chemolithoautotrophic sulfur oxidizers (such as Thiobacillus denitrificans), it has been suggested that dissimilatory sulfur reduction enzymes operate in the reverse direction, forming a sulfur oxidation pathway from sulfite to APS and then to sulfate.

Modules complete in this genome:
- Cysteine biosynthesis, serine => cysteine (M00021)
